filtered-Reactions.tbl (DriesClose/Validation-PaRMMoSaHN): guanine and guanosine salvage
Organism: an organism or community that the file does not name
18 reactions and 4 genes.

1. Adenosine:phosphate alpha-D-ribosyltransferase (rxn01138_c0), EC 2.4.2.1
   Phosphate + Adenosine <-> Adenine + Ribose 1-phosphate  (cytosol)
   Genes: BCPNCO_10610

2. AMP:diphosphate phospho-D-ribosyltransferase (rxn00139_c0), EC 2.4.2.7
   PRPP + Adenine -> PPi + H+ + AMP  (cytosol)
   Genes: BCPNCO_11640 or BCPNCO_16360

3. Deoxyadenosine:orthophosphate ribosyltransferase (rxn01859_c0), EC 2.4.2.1
   Phosphate + Deoxyadenosine <-> Adenine + deoxyribose-1-phosphate  (cytosol)
   Genes: BCPNCO_10610

4. Deoxyguanosine:orthophosphate ribosyltransferase (rxn01446_c0), EC 2.4.2.2, 2.4.2.4
   Phosphate + Deoxyguanosine <-> Guanine + deoxyribose-1-phosphate  (cytosol)
   Genes: BCPNCO_08025 or BCPNCO_10610

5. GMP:diphosphate 5-phospho-alpha-D-ribosyltransferase (rxn00915_c0), EC 2.4.2.7
   PRPP + Guanine -> PPi + H+ + GMP  (cytosol)
   Genes: BCPNCO_11640 or BCPNCO_16360

6. guanosine:phosphate alpha-D-ribosyltransferase (rxn01548_c0), EC 2.4.2.1
   Phosphate + Guanosine <-> Ribose 1-phosphate + Guanine  (cytosol)
   Genes: BCPNCO_10610

7. inosine:phosphate alpha-D-ribosyltransferase (rxn01358_c0), EC 2.4.2.1
   Phosphate + Inosine <-> Ribose 1-phosphate + HYXN  (cytosol)
   Genes: BCPNCO_10610

8. IMP:diphosphate phospho-D-ribosyltransferase (rxn00836_c0), EC 2.4.2.8
   PRPP + HYXN -> PPi + H+ + IMP  (cytosol)
   Genes: BCPNCO_16360

9. Deoxyinosine:orthophosphate ribosyltransferase (rxn01985_c0), EC 2.4.2.2, 2.4.2.4
   Phosphate + Deoxyinosine <-> HYXN + deoxyribose-1-phosphate  (cytosol)
   Genes: BCPNCO_08025 or BCPNCO_10610

10. deoxyuridine:orthophosphate 2-deoxy-D-ribosyltransferase (rxn01799_c0), EC 2.4.2.2, 2.4.2.4
   Phosphate + Deoxyuridine <-> Uracil + deoxyribose-1-phosphate  (cytosol)
   Genes: BCPNCO_08025 or BCPNCO_10610

11. purine-nucleoside:phosphate ribosyltransferase (rxn01684_c0), EC 2.4.2.1
   Phosphate + Nebularine <-> Ribose 1-phosphate + Purine  (cytosol)
   Genes: BCPNCO_10610

12. N-Ribosylnicotinamide:orthophosphate ribosyltransferase (rxn01646_c0), EC 2.4.2.1
   Phosphate + N-Ribosylnicotinamide -> H+ + Ribose 1-phosphate + Nicotinamide  (cytosol)
   Genes: BCPNCO_10610

13. Nicotinate D-ribonucleoside:orthophosphate ribosyltransferase (rxn01647_c0), EC 2.4.2.1
   Phosphate + Nicotinate D-ribonucleoside -> H+ + Ribose 1-phosphate + Niacin  (cytosol)
   Genes: BCPNCO_10610

14. Xanthosine:orthophosphate ribosyltransferase (rxn01649_c0), EC 2.4.2.1
   Phosphate + Xanthosine -> Ribose 1-phosphate + XAN  (cytosol)
   Genes: BCPNCO_10610

15. XMP:pyrophosphate phosphoribosyltransferase (rxn01544_c0), EC 2.4.2.8
   PRPP + XAN -> PPi + H+ + XMP  (cytosol)
   Genes: BCPNCO_16360

16. 6-thioinosine 5'-monophosphate:diphosphate phospho-D-ribosyltransferase (rxn11765_c0), EC 2.4.2.8
   PRPP + Mercaptopurine <-> PPi + 6-Thioinosine 5'-monophosphate  (cytosol)
   Genes: BCPNCO_16360

17. 6-methylthiopurine 5'-monophosphate ribonucleotide:diphosphate phospho-D-ribosyltransferase (rxn11766_c0), EC 2.4.2.8
   PRPP + 6-Methylmercaptopurine -> PPi + 6-Methylthioinosine-5'-monophosphate  (cytosol)
   Genes: BCPNCO_16360

18. 6-thioguanosine monophosphate:diphosphate phospho-D-ribosyltransferase (rxn11773_c0), EC 2.4.2.8
   PRPP + Thioguanine <-> PPi + 6-Thioguanosine monophosphate  (cytosol)
   Genes: BCPNCO_16360